One subsystem of Leaf371 (apachecolab/GEM-Generation-Pipeline), a genome-scale metabolic model of an organism or community that the file does not name: 1144 reactions and 570 genes (part 3 of 7).

340. N Formyl L glutamate amidohydrolase
   N-Formyl-L-glutamate + H_2O → Formate + L-Glutamate + H+  (cytosol)
   Genes: WP_062595040.1

341. Glycerol-2-phosphate phosphatase, EC 3.1.3.19
   Glycerol 2-phosphate + H_2O → Glycerol + Phosphate  (cytosol)
   Genes: WP_062595803.1

342. Sn-glycerol-3-phosphocholine transport via ABC system (periplasm)
   ATP [cytosol] + Sn-Glycero-3-phosphocholine [periplasm] + H_2O [cytosol] → ADP [cytosol] + Sn-Glycero-3-phosphocholine [cytosol] + H+ [cytosol] + Phosphate [cytosol]
   Genes: (WP_062594088.1 and WP_062596790.1 and WP_062596791.1 and WP_062596792.1) or (WP_062595418.1 and WP_062596790.1 and WP_062596791.1 and WP_062596792.1) or (WP_062596790.1 and WP_062596791.1 and WP_062596792.1 and WP_082477323.1)

343. Sn-glycerol-3-phosphoethanolamine transport via ABC system (periplasm)
   ATP [cytosol] + Sn-Glycero-3-phosphoethanolamine [periplasm] + H_2O [cytosol] → ADP [cytosol] + Sn-Glycero-3-phosphoethanolamine [cytosol] + H+ [cytosol] + Phosphate [cytosol]
   Genes: (WP_062594088.1 and WP_062596790.1 and WP_062596791.1 and WP_062596792.1) or (WP_062595418.1 and WP_062596790.1 and WP_062596791.1 and WP_062596792.1) or (WP_062596790.1 and WP_062596791.1 and WP_062596792.1 and WP_082477323.1)

344. Sn-glycerol-3-phosphoglycerol transport via ABC system (periplasm)
   ATP [cytosol] + Glycerophosphoglycerol [periplasm] + H_2O [cytosol] → ADP [cytosol] + Glycerophosphoglycerol [cytosol] + H+ [cytosol] + Phosphate [cytosol]
   Genes: (WP_062594088.1 and WP_062596790.1 and WP_062596791.1 and WP_062596792.1) or (WP_062595418.1 and WP_062596790.1 and WP_062596791.1 and WP_062596792.1) or (WP_062596790.1 and WP_062596791.1 and WP_062596792.1 and WP_082477323.1)

345. Sn-glycerol-3-phosphoethanolamine transport via ABC system (periplasm)
   ATP [cytosol] + Sn-Glycero-3-phospho-1-inositol [periplasm] + H_2O [cytosol] → ADP [cytosol] + Sn-Glycero-3-phospho-1-inositol [cytosol] + H+ [cytosol] + Phosphate [cytosol]
   Genes: (WP_062594088.1 and WP_062596790.1 and WP_062596791.1 and WP_062596792.1) or (WP_062595418.1 and WP_062596790.1 and WP_062596791.1 and WP_062596792.1) or (WP_062596790.1 and WP_062596791.1 and WP_062596792.1 and WP_082477323.1)

346. Sn-glycerol-3-phosphoserine transport via ABC system (periplasm)
   ATP [cytosol] + Glycerophosphoserine [periplasm] + H_2O [cytosol] → ADP [cytosol] + Glycerophosphoserine [cytosol] + H+ [cytosol] + Phosphate [cytosol]
   Genes: (WP_062594088.1 and WP_062596790.1 and WP_062596791.1 and WP_062596792.1) or (WP_062595418.1 and WP_062596790.1 and WP_062596791.1 and WP_062596792.1) or (WP_062596790.1 and WP_062596791.1 and WP_062596792.1 and WP_082477323.1)

347. Glycerol-3-phosphatase, EC 3.1.3.2, 3.1.3.21
   Glycerol 3-phosphate + H_2O → Glycerol + Phosphate  (cytosol)
   Genes: WP_062594547.1

348. Hydrolysis of galactomannan
   Galactomannan(n=4 repeat units mannose, alpha-1,4 man) + 3 H_2O → D-Galactose + 3 D-Mannose  (cytosol)
   Genes: WP_062592738.1

349. A6PAG
   ATP + D-Galactose → ADP + D-Galactose 6-phosphate + H+  (cytosol)

350. Mannitol dehydrogenase, EC 1.1.1.255
   D-Mannitol + NAD+ ⇌ H+ + D-Mannose + NADH  (cytosol)
   Genes: WP_062596955.1

351. Galactomannan transport via ABC system
   ATP [cytosol] + Galactomannan(n=4 repeat units mannose, alpha-1,4 man) [extracellular space] + H_2O [cytosol] → ADP [cytosol] + Galactomannan(n=4 repeat units mannose, alpha-1,4 man) [cytosol] + H+ [cytosol] + Phosphate [cytosol]
   Genes: WP_062596104.1 and WP_082477236.1 and WP_200943893.1

352. Hydrolysis of galactomannan
   Galactomannan(n=6 repeat units mannose, alpha-1,4 man) + 5 H_2O → 2 D-Galactose + 4 D-Mannose  (cytosol)
   Genes: WP_062592738.1

353. Galactomannan transport via ABC system
   ATP [cytosol] + Galactomannan(n=6 repeat units mannose, alpha-1,4 man) [extracellular space] + H_2O [cytosol] → ADP [cytosol] + Galactomannan(n=6 repeat units mannose, alpha-1,4 man) [cytosol] + H+ [cytosol] + Phosphate [cytosol]
   Genes: WP_062596104.1 and WP_082477236.1 and WP_200943893.1

354. Galacturonate dehydrogenase
   D-Galacturonate + H_2O + NAD+ ⇌ D-Galactarate + 2 H+ + NADH  (cytosol)
   Genes: WP_062596165.1

355. D-galactose transport via ABC system (periplasm), EC 3.6.3.17
   ATP [cytosol] + D-Galactose [periplasm] + H_2O [cytosol] → ADP [cytosol] + D-Galactose [cytosol] + H+ [cytosol] + Phosphate [cytosol]
   Genes: (WP_062591861.1 and WP_062591863.1 and WP_156468125.1) or (WP_062593875.1 and WP_062596033.1 and WP_062596035.1) or (WP_062593976.1 and WP_062596897.1 and WP_062596899.1) or (WP_062596035.1 and WP_062596897.1 and WP_062596898.1) or (WP_062596897.1 and WP_062596898.1 and WP_062596899.1) or (WP_062591858.1 and WP_062591861.1 and WP_062591863.1 and WP_156468125.1)

356. 4 Guanidinobutanoate, EC 1.2.1.54
   4-Guanidinobutanal + H_2O + NAD+ → 4 Guanidinobutanoate + 2 H+ + NADH  (cytosol)
   Genes: WP_062594398.1

357. 4-Guanidinobutanoate amidinohydrolase, EC 3.5.3.7
   4 Guanidinobutanoate + H_2O → 4-Aminobutanoate + Urea  (cytosol)
   Genes: WP_062595328.1 or WP_062596326.1

358. GDP-mannose phyrophosphatase, EC 3.6.1.-, 3.6.1.21
   GDP-D-mannose + H_2O → GMP + 2 H+ + D-Mannose 1-phosphate  (cytosol)
   Genes: WP_062594883.1

359. Gamma-glutamyl-gamma-aminobutyric acid hydrolase, EC 3.5.1.94
   Gamma-glutamyl-gamma aminobutyric acid + H_2O → 4-Aminobutanoate + L-Glutamate  (cytosol)
   Genes: WP_062595885.1

360. Hydrolysis of glucomannan
   Glucomannan (n=4 repeat units, glc beta-1,4 man) + 3 H_2O → D-Glucose + 3 D-Mannose  (cytosol)
   Genes: WP_062592738.1

361. Glucomannan transport via ABC system
   ATP [cytosol] + Glucomannan (n=4 repeat units, glc beta-1,4 man) [extracellular space] + H_2O [cytosol] → ADP [cytosol] + Glucomannan (n=4 repeat units, glc beta-1,4 man) [cytosol] + H+ [cytosol] + Phosphate [cytosol]
   Genes: WP_062596104.1 and WP_082477236.1 and WP_200943893.1

362. Hydrolysis of glucomannan
   Glucomannan (n=6 repeat units, glc beta-1,4 man) + 5 H_2O → 2 D-Glucose + 4 D-Mannose  (cytosol)
   Genes: WP_062592738.1

363. Glucomannan transport via ABC system
   ATP [cytosol] + Glucomannan (n=6 repeat units, glc beta-1,4 man) [extracellular space] + H_2O [cytosol] → ADP [cytosol] + Glucomannan (n=6 repeat units, glc beta-1,4 man) [cytosol] + H+ [cytosol] + Phosphate [cytosol]
   Genes: WP_062596104.1 and WP_082477236.1 and WP_200943893.1

364. Glucan hydrolysis by beta-1,4- and beta-1,3 glucosidase
   Beta-1,3/1,4-glucan (Barley, n=4, Glc beta1->3,4 Glc) + 3 H_2O → 4 D-Glucose  (cytosol)
   Genes: WP_062596930.1

365. Glucan hydrolysis by beta-1,4- and beta-1,3 glucosidase
   Beta-1,3/1,4-glucan (Barley, n=6, Glc beta1->3,4 Glc) + 5 H_2O → 6 D-Glucose  (cytosol)
   Genes: WP_062596930.1

366. Glucan transport via ATP transporter
   ATP [cytosol] + Beta-1,3/1,4-glucan (Barley, n=6, Glc beta1->3,4 Glc) [extracellular space] + H_2O [cytosol] → ADP [cytosol] + Beta-1,3/1,4-glucan (Barley, n=6, Glc beta1->3,4 Glc) [cytosol] + H+ [cytosol] + Phosphate [cytosol]

367. Glucan transport via ATP transporter
   ATP [cytosol] + Beta-1,3/1,4-glucan (Barley, n=4, Glc beta1->3,4 Glc) [extracellular space] + H_2O [cytosol] → ADP [cytosol] + Beta-1,3/1,4-glucan (Barley, n=4, Glc beta1->3,4 Glc) [cytosol] + H+ [cytosol] + Phosphate [cytosol]

368. Glycine betaine CoA thioesterase
   Glycine betaine coenzyme A + H_2O → CoA + Glycine betaine + H+  (cytosol)

369. Sn-Glycerol 2-phosphate transport via ABC system (periplasm)
   ATP [cytosol] + Glycerol 2-phosphate [periplasm] + H_2O [cytosol] → ADP [cytosol] + Glycerol 2-phosphate [cytosol] + H+ [cytosol] + Phosphate [cytosol]
   Genes: (WP_062594088.1 and WP_062596790.1 and WP_062596791.1 and WP_062596792.1) or (WP_062596790.1 and WP_062596791.1 and WP_062596792.1 and WP_082477323.1)

370. Sn-Glycerol 3-phosphate transport via ABC system (periplasm), EC 3.6.3.20
   ATP [cytosol] + Glycerol 3-phosphate [periplasm] + H_2O [cytosol] → ADP [cytosol] + Glycerol 3-phosphate [cytosol] + H+ [cytosol] + Phosphate [cytosol]
   Genes: (WP_062594088.1 and WP_062596790.1 and WP_062596791.1 and WP_062596792.1) or (WP_062595418.1 and WP_062596790.1 and WP_062596791.1 and WP_062596792.1) or (WP_062596790.1 and WP_062596791.1 and WP_062596792.1 and WP_082477323.1)

371. Acyl-phosphate:glycerol-3-phosphate acyltransferase (C12:0)
   Dodecanoly-phosphate (n-C12:0) + Glycerol 3-phosphate → 1-dodecanoyl-sn-glycerol 3-phosphate + H+ + Phosphate  (cytosol)
   Genes: WP_062596619.1

372. Acyl-phosphate:glycerol-3-phosphate acyltransferase (C14:1)
   Glycerol 3-phosphate + Tetradecanoyl-phosphate (n-C14:1) → 1-tetradec-7-enoyl-sn-glycerol 3-phosphate + H+ + Phosphate  (cytosol)
   Genes: WP_062596619.1

373. Glycerol 3 phosphate dehydrogenase  menaquinone 7
   Glycerol 3-phosphate + Menaquinone 7 → Dihydroxyacetone phosphate + Menaquinol 7  (cytosol)
   Genes: WP_062596985.1

374. Nitrate reductase
   2 H+ [cytosol] + Menaquinol 7 [cytosol] + Nitrate [cytosol] → H_2O [cytosol] + 2 H+ [extracellular space] + Menaquinone 7 [cytosol] + Nitrite [cytosol]
   Genes: WP_062595133.1

375. L Glycinylglutamine  Gly Gln  transport via ABC system  periplasm
   ATP [cytosol] + L glycinylglutamine [periplasm] + H_2O [cytosol] → ADP [cytosol] + L glycinylglutamine [cytosol] + H+ [cytosol] + Phosphate [cytosol]
   Genes: (WP_062470068.1 and WP_062595029.1 and WP_062595030.1 and WP_062595031.1) or (WP_062470068.1 and WP_062595029.1 and WP_062595030.1 and WP_062595031.1 and WP_156468174.1)

376. L Glycinylglutamate  Gly Glu  transport via ABC system  periplasm
   ATP [cytosol] + L glycinylglutamate [periplasm] + H_2O [cytosol] → ADP [cytosol] + L glycinylglutamate [cytosol] + H+ [cytosol] + Phosphate [cytosol]
   Genes: (WP_062470068.1 and WP_062595029.1 and WP_062595030.1 and WP_062595031.1) or (WP_062470068.1 and WP_062595029.1 and WP_062595030.1 and WP_062595031.1 and WP_156468174.1)

377. L Glycinilglycine  Gly Gly  transport via ABC system  periplasm
   ATP [cytosol] + Glycylglycine [periplasm] + H_2O [cytosol] → ADP [cytosol] + Glycylglycine [cytosol] + H+ [cytosol] + Phosphate [cytosol]
   Genes: (WP_062470068.1 and WP_062595029.1 and WP_062595030.1 and WP_062595031.1) or (WP_062470068.1 and WP_062595029.1 and WP_062595030.1 and WP_062595031.1 and WP_156468174.1)

378. L Glycinylmethionine  Gly Met  transport via ABC system  periplasm
   ATP [cytosol] + L Glycinylmethionine [periplasm] + H_2O [cytosol] → ADP [cytosol] + L Glycinylmethionine [cytosol] + H+ [cytosol] + Phosphate [cytosol]
   Genes: (WP_062470068.1 and WP_062595029.1 and WP_062595030.1 and WP_062595031.1) or (WP_062470068.1 and WP_062595029.1 and WP_062595030.1 and WP_062595031.1 and WP_156468174.1)

379. L Glycinilphenylalanin  Gly Phe  transport via ABC system  periplasm
   ATP [cytosol] + Glycylphenylalanine [periplasm] + H_2O [cytosol] → ADP [cytosol] + Glycylphenylalanine [cytosol] + H+ [cytosol] + Phosphate [cytosol]
   Genes: (WP_062470068.1 and WP_062595029.1 and WP_062595030.1 and WP_062595031.1) or (WP_062470068.1 and WP_062595029.1 and WP_062595030.1 and WP_062595031.1 and WP_156468174.1)

380. L Glycinylserine  Gly Ser  transport via ABC system  periplasm
   ATP [cytosol] + L glycinylserine [periplasm] + H_2O [cytosol] → ADP [cytosol] + L glycinylserine [cytosol] + H+ [cytosol] + Phosphate [cytosol]
   Genes: (WP_062470068.1 and WP_062595029.1 and WP_062595030.1 and WP_062595031.1) or (WP_062470068.1 and WP_062595029.1 and WP_062595030.1 and WP_062595031.1 and WP_156468174.1)

381. Glycine transport via ABC system
   ATP [cytosol] + Glycine [extracellular space] + H_2O [cytosol] → ADP [cytosol] + Glycine [cytosol] + H+ [cytosol] + Phosphate [cytosol]
   Genes: WP_062591780.1 or WP_082477341.1 or WP_200943903.1

382. Glycine transport via ABC system
   ATP [cytosol] + Glycine [periplasm] + H_2O [cytosol] → ADP [cytosol] + Glycine [cytosol] + H+ [cytosol] + Phosphate [cytosol]
   Genes: (WP_062592818.1 and WP_062592820.1 and WP_062592822.1 and WP_062592824.1) or (WP_062596071.1 and WP_062596072.1 and WP_062596073.1 and WP_062596965.1 and WP_082477328.1)

383. Phosphogluconate phosphatase
   6-Phospho-D-gluconate + H_2O → D-Gluconate + Phosphate  (cytosol)
   Genes: WP_062592021.1

384. Glycerophosphodiester phosphodiesterase (Glycerophosphoglycerol)
   Glycerophosphoglycerol [extracellular space] + H_2O [cytosol] → Glycerol 3-phosphate [cytosol] + Glycerol [cytosol] + H+ [cytosol]
   Genes: WP_062595174.1

385. GSEALD
   L-Glutamate 1-semialdehyde + H_2O + NADP+ → L-Glutamate + 2 H+ + NADPH  (cytosol)

386. Reduced glutathione via ABC system (periplasm)
   ATP [cytosol] + Reduced glutathione [periplasm] + H_2O [cytosol] → ADP [cytosol] + Reduced glutathione [cytosol] + H+ [cytosol] + Phosphate [cytosol]
   Genes: WP_062591811.1 and WP_062592604.1 and WP_062596106.1 and WP_062596107.1

387. Arsenate reductase, EC 1.20.4.1
   Arsenate + 2 Reduced glutathione + 2 H+ → Arsenite + Oxidized glutathione + H_2O  (cytosol)
   Genes: WP_062595826.1 or WP_062595828.1

388. Arsenite transporter via proton antiport  periplasm
   Arsenite [cytosol] + H+ [periplasm] → Arsenite [periplasm] + H+ [cytosol]
   Genes: WP_062595371.1

389. Arsenite transport via diffusion (extracellular to periplasm)
   Arsenite [extracellular space] ⇌ Arsenite [periplasm]

390. Arsenite transporter via sodium antiport (periplasm)
   Arsenite [cytosol] + Sodium [periplasm] → Arsenite [periplasm] + Sodium [cytosol]
   Genes: WP_062595827.1

391. Glutathione transport
   ATP [cytosol] + Reduced glutathione [extracellular space] + H_2O [cytosol] → ADP [cytosol] + Reduced glutathione [cytosol] + H+ [cytosol] + Phosphate [cytosol]
   Genes: WP_062594163.1 or (WP_062591780.1 and WP_062595710.1) or (WP_062593268.1 and WP_082477236.1) or (WP_062594163.1 and WP_082477236.1) or (WP_062595710.1 and WP_200943903.1)

392. Glutaredoxin reductase, EC 1.8.4.2
   Glutaredoxin (oxidized) + 2 Reduced glutathione → Glutaredoxin (reduced) + Oxidized glutathione  (cytosol)
   Genes: WP_062593001.1 or WP_062595645.1

393. Phosphoadenylyl selenate reductase  glutaredoxin
   3'-Phosphoadenylylselenate + Glutaredoxin (reduced) → Glutaredoxin (oxidized) + 2 H+ + Adenosine 3',5'-bisphosphate + Selenite  (cytosol)
   Genes: WP_062595645.1

394. Selenite transport via diffusion, cytosol
   Selenite [extracellular space] ⇌ Selenite [cytosol]

395. Adenosine 5  phosphosulfate reductase
   Adenosine 5'-phosphosulfate + Glutaredoxin (reduced) → AMP + Glutaredoxin (oxidized) + 2 H+ + Sulfite  (cytosol)
   Genes: WP_062595645.1

396. Ribonucleoside-diphosphate reductase (ADP) (glutaredoxin)
   ADP + Glutaredoxin (reduced) → DADP + Glutaredoxin (oxidized) + H_2O  (cytosol)
   Genes: WP_062593001.1 or WP_062595645.1

397. Deoxyadenylate kinase, EC 2.7.4.11, 2.7.4.13, 2.7.4.3
   ATP + DAMP ⇌ ADP + DADP  (cytosol)
   Genes: WP_062596571.1

398. GTP amine hydrolysis (spontaneous)
   GTP + H_2O + H+ → Ammonium + XTP  (cytosol)
   Genes: none (spontaneous)

399. R hydroxy acyl CoA thioesterase  C40
   (R)-3-Hydroxybutyryl-CoA + H_2O → (R)-3-Hydroxybutanoate + CoA + H+  (cytosol)
   Genes: WP_062596294.1

400. L Histidinylglycine  His Gly  transport via ABC system  periplasm
   ATP [cytosol] + H_2O [cytosol] + L histidinylglycine [periplasm] → ADP [cytosol] + H+ [cytosol] + L histidinylglycine [cytosol] + Phosphate [cytosol]
   Genes: (WP_062470068.1 and WP_062595029.1 and WP_062595030.1 and WP_062595031.1) or (WP_062470068.1 and WP_062595029.1 and WP_062595030.1 and WP_062595031.1 and WP_156468174.1)

401. L Histidinylhistidine  His His  transport via ABC system  periplasm
   ATP [cytosol] + H_2O [cytosol] + L histidinylhistidine [periplasm] → ADP [cytosol] + H+ [cytosol] + L histidinylhistidine [cytosol] + Phosphate [cytosol]
   Genes: (WP_062470068.1 and WP_062595029.1 and WP_062595030.1 and WP_062595031.1) or (WP_062470068.1 and WP_062595029.1 and WP_062595030.1 and WP_062595031.1 and WP_156468174.1)

402. Hydroxyisourate hydrolase, EC 3.5.2.17
   5-Hydroxyisourate + H_2O ⇌ 5-Hydroxy-2-oxo-4-ureido-2,5-dihydro-1H-imidazole-5-carboxylate  (cytosol)
   Genes: WP_062592112.1 or WP_062593300.1

403. 5-Hydroxy-2-oxo-4-ureido-2,5-dihydro-1H-imidazole-5-carboxylate decarboxylase, spontaneous
   5-Hydroxy-2-oxo-4-ureido-2,5-dihydro-1H-imidazole-5-carboxylate + H+ → Allantoin + CO_2  (cytosol)
   Genes: WP_062593300.1

404. Hydroxymethl pyrimidine phosphate ABC transport
   4-Amino-5-hydroxymethyl-2-methylpyrimidine [extracellular space] + ATP [cytosol] + H_2O [cytosol] → 4-Amino-5-hydroxymethyl-2-methylpyrimidine [cytosol] + ADP [cytosol] + H+ [cytosol] + Phosphate [cytosol]

405. Hydroxymethylpyrimidine kinase (CTP)
   4-Amino-5-hydroxymethyl-2-methylpyrimidine + CTP → 4-Amino-2-methyl-5-phosphomethylpyrimidine + CDP + H+  (cytosol)
   Genes: WP_062591832.1

406. Ribonucleoside-diphosphate reductase (CDP) (glutaredoxin)
   CDP + Glutaredoxin (reduced) → DCDP + Glutaredoxin (oxidized) + H_2O  (cytosol)
   Genes: WP_062593001.1 or WP_062595645.1

407. 3-phosphohydroxypyruvate phosphatase
   3-Phosphohydroxypyruvate + H_2O → Hydroxypyruvate + Phosphate  (cytosol)
   Genes: WP_062592207.1

408. Hydroxypyruvate reductase (NADH), EC 1.1.1.26, 1.1.1.29, 1.1.1.81
   H+ + Hydroxypyruvate + NADH → (R)-Glycerate + NAD+  (cytosol)
   Genes: WP_062595436.1 or WP_062595448.1 or WP_062595759.1 or WP_062595886.1 or WP_062597248.1

409. 2 hydroxy 3 oxopropionate reductase  NAD, EC 1.1.1.60
   (R)-Glycerate + NAD+ ⇌ 2 Hydroxy 3 oxopropanoate + H+ + NADH  (cytosol)
   Genes: WP_062596498.1

410. L-isoleucine transport via ABC system (periplasm)
   ATP [cytosol] + H_2O [cytosol] + L-Isoleucine [periplasm] → ADP [cytosol] + H+ [cytosol] + L-Isoleucine [cytosol] + Phosphate [cytosol]
   Genes: (WP_062591935.1 and WP_062591936.1 and WP_062597141.1 and WP_132537464.1) or (WP_062592818.1 and WP_062592820.1 and WP_062592822.1 and WP_062592824.1) or (WP_062594503.1 and WP_062594504.1 and WP_062594505.1 and WP_062594507.1) or (WP_062591930.1 and WP_062591935.1 and WP_062591936.1 and WP_062591940.1 and WP_200943854.1) or (WP_062591930.1 and WP_062591935.1 and WP_062591936.1 and WP_062597141.1 and WP_132537464.1) or (WP_062591930.1 and WP_062591935.1 and WP_062591936.1 and WP_062597141.1 and WP_200943854.1)

411. Inositol transport in via ABC transport
   ATP [cytosol] + H_2O [cytosol] + Myo-Inositol [extracellular space] → ADP [cytosol] + H+ [cytosol] + Myo-Inositol [cytosol] + Phosphate [cytosol]
   Genes: WP_062591671.1 and WP_062594465.1

412. Isethionate transport via ABC system (periplasm)
   ATP [cytosol] + H_2O [cytosol] + Isethionic acid [periplasm] → ADP [cytosol] + H+ [cytosol] + Isethionic acid [cytosol] + Phosphate [cytosol]
   Genes: WP_062594050.1 or WP_082477001.1 or WP_082477437.1 or (WP_062594050.1 and WP_062594052.1) or (WP_062594041.1 and WP_062594044.1 and WP_082477001.1) or (WP_062594048.1 and WP_062594050.1 and WP_062594052.1)

413. Isoamylase
   Branching glycogen 4 units + H_2O → Maltotetraose  (cytosol)
   Genes: WP_062595581.1

414. Maltooligosyltrehalose synthase (maltotetraose)
   Maltotetraose → Maltosyltrehalose  (cytosol)
   Genes: WP_062595869.1

415. Maltooligosyltrehalose trehalohydrolase (maltosyltrehalose)
   H_2O + Maltosyltrehalose → Maltose + Trehalose  (cytosol)
   Genes: WP_062595580.1

416. RXN-12960
   ATP + Maltose ⇌ ADP + H+ + Alpha-maltose 1-phosphate  (cytosol)
   Genes: WP_156468165.1

417. Maltosyltransferase  4 units specific
   2 Alpha-maltose 1-phosphate → Glycogen 4 units linear glucan + 2 Phosphate  (cytosol)
   Genes: WP_062595959.1

418. 1 4 alpha glucan branching enzyme  glyg4n   bglyg4n
   Glycogen 4 units linear glucan → Branching glycogen 4 units  (cytosol)
   Genes: WP_062595960.1

419. Glycogen phosphorylase  4 units
   Branching glycogen 4 units + 4 Phosphate → 4 D-Glucose 1-phosphate  (cytosol)
   Genes: WP_062595874.1

420. Phosphoglucomutase, EC 5.4.2.2, 5.4.2.5
   D-Glucose 1-phosphate ⇌ Alpha-D-glucose 6 phosphate  (cytosol)

421. Glycogen debranching enzyme  bglyg4n   glyg4n
   Branching glycogen 4 units → Glycogen 4 units linear glucan  (cytosol)
   Genes: WP_062595581.1

422. MNXR86162
   Maltose + Phosphate → H_2O + Maltose 6'-phosphate  (cytosol)
   Genes: WP_082477373.1

423. Isethionate transport via ABC system
   ATP [cytosol] + H_2O [cytosol] + Isethionate [extracellular space] → ADP [cytosol] + H+ [cytosol] + Isethionate [cytosol] + Phosphate [cytosol]
   Genes: WP_082477001.1 and WP_082477437.1

424. FMN dependent monooxygenase  isethionate
   Flavin mononucleotide reduced C17H21N4O9P + Isethionate + O_2 → FMN C17H19N4O9P + Glycolaldehyde + H_2O + H+ + Sulfite  (cytosol)
   Genes: WP_062594039.1

425. L leucylleucine  leuleu  transport via ABC system  periplasm
   ATP [cytosol] + H_2O [cytosol] + Leucylleucine [periplasm] → ADP [cytosol] + H+ [cytosol] + Leucylleucine [cytosol] + Phosphate [cytosol]
   Genes: (WP_062470068.1 and WP_062595029.1 and WP_062595030.1 and WP_062595031.1) or (WP_062470068.1 and WP_062595029.1 and WP_062595030.1 and WP_062595031.1 and WP_156468174.1)

426. Laminaribiase
   H_2O + Laminaribiose → 2 D-Glucose  (cytosol)
   Genes: WP_062596930.1

427. Laminoribiose transport via ABC-transporter
   ATP [cytosol] + H_2O [cytosol] + Laminaribiose [extracellular space] → ADP [cytosol] + H+ [cytosol] + Laminaribiose [cytosol] + Phosphate [cytosol]
   Genes: WP_062593834.1 and WP_062596152.1

428. MALTHPabc
   ATP [cytosol] + H_2O [cytosol] + Maltoheptaose [extracellular space] → ADP [cytosol] + H+ [cytosol] + Maltoheptaose [cytosol] + Phosphate [cytosol]
   Genes: WP_062593830.1 and WP_062596999.1 and WP_062597000.1

429. Maltooligosyltrehalose synthase (maltoheptaose)
   Maltoheptaose → Maltopentaosyltrehalose  (cytosol)
   Genes: WP_062595869.1

430. Maltooligosyltrehalose trehalohydrolase (maltopentaosyltrehalose)
   H_2O + Maltopentaosyltrehalose → Maltopentaose + Trehalose  (cytosol)

431. Maltooligosyltrehalose synthase (maltopentaose)
   Maltopentaose → Maltotriosyltrehalose  (cytosol)
   Genes: WP_062595869.1

432. Maltooligosyltrehalose trehalohydrolase (maltotriosyltrehalose)
   H_2O + Maltotriosyltrehalose → Maltotriose + Trehalose  (cytosol)

433. Maltotetraose transport via ABC system, EC 3.6.3
   ATP [cytosol] + H_2O [cytosol] + Maltotetraose [extracellular space] → ADP [cytosol] + H+ [cytosol] + Maltotetraose [cytosol] + Phosphate [cytosol]
   Genes: WP_062593834.1 and WP_062596152.1

434. Maltose transport via ABC system (periplasm), EC 3.6.3.19
   ATP [cytosol] + H_2O [cytosol] + Maltose [periplasm] → ADP [cytosol] + H+ [cytosol] + Maltose [cytosol] + Phosphate [cytosol]
   Genes: (WP_062595069.1 and WP_062596998.1) or (WP_062596206.1 and WP_062596998.1)

435. Mannase
   H_2O + Mannobiose (beta-1,4) → 2 D-Mannose  (cytosol)
   Genes: WP_062592738.1

436. Mannase
   H_2O + Mannotriose (beta-1,4) → D-Mannose + Mannobiose (beta-1,4)  (cytosol)
   Genes: WP_062592738.1

437. Mannase
   H_2O + Mannotetraose → D-Mannose + Mannotriose (beta-1,4)  (cytosol)
   Genes: WP_062592738.1

438. Mannotetraose transport via ABC transporter
   ATP [cytosol] + H_2O [cytosol] + Mannotetraose [extracellular space] → ADP [cytosol] + H+ [cytosol] + Mannotetraose [cytosol] + Phosphate [cytosol]

439. L methionine S oxide transport via ABC system
   ATP [cytosol] + H_2O [cytosol] + L Methionine S oxide [extracellular space] → ADP [cytosol] + H+ [cytosol] + L Methionine S oxide [cytosol] + Phosphate [cytosol]
   Genes: WP_062591780.1 or WP_062592400.1

440. L methionine S oxide reductase  trdrd, EC 1.8.4.13, 1.8.4.14
   L Methionine S oxide + Reduced thioredoxin → H_2O + L-Methionine + Oxidized thioredoxin  (cytosol)

441. L-methionine transport via ABC system (periplasm)
   ATP [cytosol] + H_2O [cytosol] + L-Methionine [periplasm] → ADP [cytosol] + H+ [cytosol] + L-Methionine [cytosol] + Phosphate [cytosol]
   Genes: WP_062595674.1 or (WP_062591721.1 and WP_062595674.1) or (WP_062591721.1 and WP_062596341.1) or (WP_062591723.1 and WP_062593248.1) or (WP_062592818.1 and WP_062592820.1 and WP_062592822.1 and WP_062592824.1)

442. METRR
   L-Methionine ⇌ D-Methionine  (cytosol)
   Genes: WP_062591679.1

443. L-methionine tranport out via proton antiport (periplasm)
   H+ [periplasm] + L-Methionine [cytosol] → H+ [cytosol] + L-Methionine [periplasm]
   Genes: WP_062595527.1

444. Maltodextrin glucosidase  dextrin
   Dextrin + 2 H_2O → 2 D-Glucose  (cytosol)
   Genes: WP_062595070.1

445. T06232b, EC 3.6.3.29
   ATP [cytosol] + H_2O [cytosol] + Molybdate [cytosol] → ADP [cytosol] + H+ [cytosol] + Molybdate [extracellular space] + Phosphate [cytosol]

446. Molybdate transport via diffusion (extracellular to periplasm)
   Molybdate [extracellular space] ⇌ Molybdate [periplasm]
   Genes: WP_062595410.1 or WP_062595801.1

447. Molybdate transport via ABC system (periplasm), EC 3.6.3.29
   ATP [cytosol] + H_2O [cytosol] + Molybdate [periplasm] → ADP [cytosol] + H+ [cytosol] + Molybdate [cytosol] + Phosphate [cytosol]
   Genes: WP_062595939.1 or (WP_062592655.1 and WP_062592749.1 and WP_156468021.1) or (WP_062595937.1 and WP_062595938.1 and WP_062595939.1) or (WP_062592655.1 and WP_062592658.1 and WP_062592660.1 and WP_062592662.1) or (WP_062592655.1 and WP_062592662.1 and WP_062592749.1 and WP_156468021.1) or (WP_062592655.1 and WP_062592749.1 and WP_062592753.1 and WP_156468021.1)

448. Maltooligosyltrehalose trehalohydrolase (maltotetraosyltrehalose)
   H_2O + Maltotetraosyltrehalose → Maltotetraose + Trehalose  (cytosol)

449. Methanesulfonate transport via ABC system (periplasm)
   ATP [cytosol] + H_2O [cytosol] + Methanesulfonate [periplasm] → ADP [cytosol] + H+ [cytosol] + Methanesulfonate [cytosol] + Phosphate [cytosol]
   Genes: WP_082477001.1 or WP_082477437.1 or (WP_062594041.1 and WP_062594044.1 and WP_082477001.1) or (WP_062594048.1 and WP_062594050.1 and WP_062594052.1)

450. FmnRD dependent monooxygenase  methanesulfonate
   Flavin mononucleotide reduced C17H21N4O9P + Methanesulfonate + O_2 → Formaldehyde + FMN C17H19N4O9P + H_2O + H+ + Sulfite  (cytosol)
   Genes: WP_062594039.1

451. NAD diphosphatase, EC 3.6.1.22, 3.6.1.9
   H_2O + NAD+ → AMP + 2 H+ + NMN  (cytosol)
   Genes: WP_062592487.1 or WP_062595338.1

452. NADH hydratase
   H_2O + NADH → (R)-NADHX  (cytosol)
   Genes: none (spontaneous)

453. NADHX epimerase
   Adenosine 5'-(3-{5-[(2S)-5-carbamoyl-2-hydroxy-3,4-dihydropyridin-1-yl]-5-deoxy-?-D-ribofuranosyl} dihydrogen diphosphate) ⇌ (R)-NADHX  (cytosol)
   Genes: WP_082476946.1

454. NADPH hydratase
   H_2O + NADPH → (R)-NADPHX  (cytosol)
   Genes: none (spontaneous)

455. NADPHX epimerase
   (R)-NADPHX ⇌ (S)-NADPHX  (cytosol)
   Genes: WP_082476946.1

456. NADPHX dehydratase
   ADP + (S)-NADPHX → AMP + H+ + NADPH + Phosphate  (cytosol)
   Genes: WP_082476946.1

457. NAabc
   ATP [cytosol] + H_2O [cytosol] + Sodium [extracellular space] → ADP [cytosol] + H+ [cytosol] + Sodium [cytosol] + Phosphate [cytosol]
   Genes: WP_062592793.1

458. N Formyl maleate deformylase, EC 3.5.1.106
   H_2O + N-Formyl maleamic acid → Formate + H+ + Maleamate  (cytosol)

459. Pyrazinamidase, EC 3.5.1.107
   H_2O + Maleamate → Maleate + Ammonium  (cytosol)

460. Maleate cis trans isomerase, EC 5.2.1.1
   Maleate ⇌ Fumarate  (cytosol)

461. NH4OH dissociation
   H+ + Ammonium hydroxide ⇌ H_2O + Ammonium  (cytosol)

462. Nickle (Ni+2) ABC transporter (periplasm), EC 3.6.3.24
   ATP [cytosol] + H_2O [cytosol] + Nickel [cytosol] → ADP [cytosol] + H+ [cytosol] + Nickel [periplasm] + Phosphate [cytosol]
   Genes: WP_062595583.1

463. Nickel transport via diffusion (extracellular to periplasm)
   Nickel [extracellular space] ⇌ Nickel [periplasm]
   Genes: WP_062595410.1 or WP_062595801.1

464. Nickel (+2) transport in via permease (no H+)
   Nickel [periplasm] → Nickel [cytosol]
   Genes: WP_062594575.1

465. Nickle (Ni+2) transport out via proton antiport (periplasm)
   H+ [periplasm] + Nickel [cytosol] → H+ [cytosol] + Nickel [periplasm]
   Genes: WP_062592173.1 or WP_062595239.1

466. Nickel transport via ABC system (uptake, periplasm), EC 3.6.3.24
   ATP [cytosol] + H_2O [cytosol] + Nickel [periplasm] → ADP [cytosol] + H+ [cytosol] + Nickel [cytosol] + Phosphate [cytosol]
   Genes: WP_062594612.1 or WP_062596107.1 or (WP_062593853.1 and WP_062596107.1) or (WP_062593855.1 and WP_062594063.1)

467. Nickel transport out via antiport (periplasm)
   H+ [periplasm] + Potassium [periplasm] + Nickel [cytosol] → H+ [cytosol] + Potassium [cytosol] + Nickel [periplasm]
   Genes: WP_082476815.1 and WP_082477393.1

468. Nucleoside-triphosphatase (ATP), EC 3.6.1.15, 3.6.1.3, 3.6.1.5, 3.6.1.8, 3.6.3.1, 3.6.3.10, 3.6.3.11, 3.6.3.12, 3.6.3.14, 3.6.3.15, 3.6.3.16, 3.6.3.17, 3.6.3.18, 3.6.3.19, 3.6.3.2, 3.6.3.20, 3.6.3.21, 3.6.3.22, 3.6.3.23, 3.6.3.24, 3.6.3.25, 3.6.3.26, 3.6.3.27, 3.6.3.28, 3.6.3.29, 3.6.3.3, 3.6.3.30, 3.6.3.31, 3.6.3.32, 3.6.3.33, 3.6.3.34, 3.6.3.35, 3.6.3.36, 3.6.3.37, 3.6.3.38, 3.6.3.39, 3.6.3.4, 3.6.3.40, 3.6.3.41, 3.6.3.42, 3.6.3.43, 3.6.3.44, 3.6.3.46, 3.6.3.47, 3.6.3.48, 3.6.3.49, 3.6.3.5, 3.6.3.50, 3.6.3.51, 3.6.3.52, 3.6.3.53, 3.6.3.54, 3.6.3.6, 3.6.3.7, 3.6.3.8, 3.6.3.9, 3.6.4.1, 3.6.4.10, 3.6.4.11, 3.6.4.12, 3.6.4.13, 3.6.4.2, 3.6.4.3, 3.6.4.4, 3.6.4.5, 3.6.4.6, 3.6.4.7, 3.6.4.8, 3.6.4.9
   ATP + H_2O → ADP + H+ + Phosphate  (cytosol)
   Genes: WP_062595454.1 or WP_156468238.1

469. Nucleoside triphosphate pyrophosphorylase (gtp), EC 3.6.1.-, 3.6.1.8, 3.6.1.9
   GTP + H_2O → GMP + H+ + Diphosphate  (cytosol)
   Genes: WP_062593406.1 or WP_062595648.1

470. Nucleoside triphosphate pyrophosphorylase (dctp), EC 3.6.1.12, 3.6.1.65, 3.6.1.9
   DCTP + H_2O → DCMP + H+ + Diphosphate  (cytosol)
   Genes: WP_062593406.1 or WP_062594811.1 or WP_062595648.1

471. Nucleoside triphosphate pyrophosphorylase (ctp), EC 3.6.1.65, 3.6.1.8, 3.6.1.9
   CTP + H_2O → CMP + H+ + Diphosphate  (cytosol)
   Genes: WP_062593406.1 or WP_062594811.1 or WP_062595648.1

472. Nucleoside triphosphate pyrophosphorylase (datp), EC 3.6.1.19, 3.6.1.9
   DATP + H_2O → DAMP + H+ + Diphosphate  (cytosol)
   Genes: WP_062593406.1

473. Nucleoside triphosphate pyrophosphorylase (atp), EC 3.6.1.8, 3.6.1.9
   ATP + H_2O → AMP + H+ + Diphosphate  (cytosol)
   Genes: WP_062593406.1

474. Phosphatidate transport via ABC system (n-C12:0, periplasm)
   ATP [cytosol] + H_2O [cytosol] + 1,2-didodecanoyl-sn-glycerol 3-phosphate [cytosol] → ADP [cytosol] + H+ [cytosol] + 1,2-didodecanoyl-sn-glycerol 3-phosphate [periplasm] + Phosphate [cytosol]
   Genes: WP_062596759.1 or WP_082477222.1

475. Phosphatidate transport via ABC system (n-C14:0, periplasm)
   ATP [cytosol] + H_2O [cytosol] + 1,2-ditetradecanoyl-sn-glycerol 3-phosphate [cytosol] → ADP [cytosol] + H+ [cytosol] + 1,2-ditetradecanoyl-sn-glycerol 3-phosphate [periplasm] + Phosphate [cytosol]
   Genes: WP_062596759.1 or WP_082477222.1

476. Phosphatidate phosphatase (periplasmic, n-C14:0)
   H_2O + 1,2-ditetradecanoyl-sn-glycerol 3-phosphate → 1,2-Diacyl-sn-glycerol (ditetradecanoyl, n-C14:0) + Phosphate  (periplasm)

477. 1,2 diacylglycerol transport via flipping (periplasm to cytoplasm, n-C14:0)
   1,2-Diacyl-sn-glycerol (ditetradecanoyl, n-C14:0) [periplasm] → 1,2-Diacyl-sn-glycerol (ditetradecanoyl, n-C14:0) [cytosol]

478. Phosphatidate transport via ABC system (n-C14:1, periplasm)
   ATP [cytosol] + H_2O [cytosol] + 1,2-ditetradec-7-enoyl-sn-glycerol 3-phosphate [cytosol] → ADP [cytosol] + H+ [cytosol] + 1,2-ditetradec-7-enoyl-sn-glycerol 3-phosphate [periplasm] + Phosphate [cytosol]
   Genes: WP_062596759.1 or WP_082477222.1

479. Phosphatidate phosphatase (periplasmic, n-C14:1)
   H_2O + 1,2-ditetradec-7-enoyl-sn-glycerol 3-phosphate → 1,2-Diacyl-sn-glycerol (ditetradec-7-enoyl, n-C14:1) + Phosphate  (periplasm)

480. 1,2 diacylglycerol transport via flipping (periplasm to cytoplasm, n-C14:1)
   1,2-Diacyl-sn-glycerol (ditetradec-7-enoyl, n-C14:1) [periplasm] → 1,2-Diacyl-sn-glycerol (ditetradec-7-enoyl, n-C14:1) [cytosol]

481. Phosphatidate transport via ABC system (n-C16:0, periplasm)
   ATP [cytosol] + H_2O [cytosol] + 1,2-dihexadecanoyl-sn-glycerol 3-phosphate [cytosol] → ADP [cytosol] + H+ [cytosol] + 1,2-dihexadecanoyl-sn-glycerol 3-phosphate [periplasm] + Phosphate [cytosol]
   Genes: WP_062596759.1 or WP_082477222.1

482. Phosphatidate transport via ABC system (n-C16:1, periplasm)
   ATP [cytosol] + H_2O [cytosol] + 1,2-dihexadec-9-enoyl-sn-glycerol 3-phosphate [cytosol] → ADP [cytosol] + H+ [cytosol] + 1,2-dihexadec-9-enoyl-sn-glycerol 3-phosphate [periplasm] + Phosphate [cytosol]
   Genes: WP_062596759.1 or WP_082477222.1

483. Phosphatidate phosphatase (periplasmic, n-C16:1)
   H_2O + 1,2-dihexadec-9-enoyl-sn-glycerol 3-phosphate → 1,2-Diacyl-sn-glycerol (dihexadec-9-enoyl, n-C16:1) + Phosphate  (periplasm)

484. 1,2 diacylglycerol transport via flipping (periplasm to cytoplasm, n-C16:1)
   1,2-Diacyl-sn-glycerol (dihexadec-9-enoyl, n-C16:1) [periplasm] → 1,2-Diacyl-sn-glycerol (dihexadec-9-enoyl, n-C16:1) [cytosol]

485. Phospholipase A2 (phosphatidate, n-C16:1) (periplasm)
   H_2O + 1,2-dihexadec-9-enoyl-sn-glycerol 3-phosphate → 1-hexadec-9-enoyl-sn-glycerol 3-phosphate + H+ + Hexadecenoate (n-C16:1)  (periplasm)

Subsystem: G